28117.0 (lanl/friendlyNets): Fructose and mannose metabolism
Organism: Alistipes putredinis
4 reactions and 2 genes.
The model file names no subsystems; reactions are grouped by the subsystem or pathway that their identifiers have in BiGG, VMH, KEGG or MetaCyc, so a group may be only a fragment of its pathway.

1. GTP:alpha-D-mannose-1-phosphate guanylyltransferase, EC 2.7.7.13
   GTP + D-Mannose1-phosphate -> GDP-mannose + PPi  (cytosol)
   Genes: UKI38866.1

2. D-Fructose 1-phosphate D-glyceraldehyde-3-phosphate-lyase, EC 4.1.2.13
   D-fructose-1-phosphate <-> D-Glyceraldehyde + Glycerone-phosphate  (cytosol)
   Genes: UKI39037.1

3. GDP:D-mannose-1-phosphate guanylyltransferase, EC 2.7.7.22
   GDP + D-Mannose1-phosphate -> Phosphate + GDP-mannose  (cytosol)
   Genes: UKI38866.1

4. D-mannose-6-phosphate aldose-ketose-isomerase, EC 5.3.1.8
   D-mannose-6-phosphate -> 6-O-phosphonato-beta-D-fructofuranose  (cytosol)